Pathway: Lipoic acid metabolism - Aeromonas hydrophila AL06-06
KEGG pathway ahh00785
Organism: Aeromonas hydrophila AL06-06 (Prokaryotes > Bacteria > other Gammaproteobacteria > Aeromonas)
Projected from a reference pathway through KEGG orthologs, so not all of it need apply to this organism.
Only part of this genome's gene assignments is listed here.
Class: Metabolism > Metabolism of cofactors and vitamins

[Pyruvate oxidation, pyruvate => acetyl-CoA (module M00307, complete in this genome)]
(1) Pyruvate + Thiamin diphosphate => 2-(alpha-Hydroxyethyl)thiamine diphosphate. Pyruvate + Thiamin diphosphate <=> 2-(alpha-Hydroxyethyl)thiamine diphosphate + CO2 (R00014, EC 1.2.4.1). Catalysed by pyruvate dehydrogenase E1 component: aceE (RY45_20005).
(2) 2-(alpha-Hydroxyethyl)thiamine diphosphate + Enzyme N6-(lipoyl)lysine <=> [Dihydrolipoyllysine-residue acetyltransferase] S-acetyldihydrolipoyllysine + Thiamin diphosphate (R03270, EC 1.2.4.1). Catalysed by pyruvate dehydrogenase E1 component: aceE.
(3) [Dihydrolipoyllysine-residue acetyltransferase] S-acetyldihydrolipoyllysine => Acetyl-CoA + Enzyme N6-(dihydrolipoyl)lysine. Acetyl-CoA + Enzyme N6-(dihydrolipoyl)lysine <=> CoA + [Dihydrolipoyllysine-residue acetyltransferase] S-acetyldihydrolipoyllysine (R02569, EC 2.3.1.12). Catalysed by pyruvate dehydrogenase E2 component (dihydrolipoyllysine-residue acetyltransferase): aceF (RY45_20000).
* Alternative to steps 1-3: Pyruvate => Acetyl-CoA. Pyruvate + CoA + NAD+ <=> Acetyl-CoA + CO2 + NADH + H+ (R00209, EC 1.2.1.104). Catalysed by pyruvate dehydrogenase E1 component: aceE; dihydrolipoyl dehydrogenase: RY45_19995; pyruvate dehydrogenase E2 component (dihydrolipoyllysine-residue acetyltransferase): aceF. Alternatively: 2 Reduced ferredoxin + Acetyl-CoA + CO2 + 2 H+ <=> 2 Oxidized ferredoxin + Pyruvate + CoA (R01196, EC 1.2.7.1). Catalysed by pyruvate-ferredoxin/flavodoxin oxidoreductase: RY45_08155, RY45_16370. Alternatively: Pyruvate + CoA + Oxidized flavodoxin <=> Acetyl-CoA + CO2 + Reduced flavodoxin (R10866, EC 1.2.8.1). Catalysed by pyruvate-ferredoxin/flavodoxin oxidoreductase: RY45_08155, RY45_16370.
(4) Enzyme N6-(dihydrolipoyl)lysine <=> Enzyme N6-(lipoyl)lysine. Enzyme N6-(dihydrolipoyl)lysine + NAD+ <=> Enzyme N6-(lipoyl)lysine + NADH + H+ (R07618, EC 1.8.1.4). Catalysed by dihydrolipoyl dehydrogenase: RY45_19995.

[Lipoic acid biosynthesis, plants and bacteria, octanoyl-ACP => dihydrolipoyl-E2/H (module M00881, complete in this genome)]
(1) Octanoyl-[acp] => [Lipoyl-carrier protein E2]-N6-octanoyl-L-lysine. Octanoyl-[acp] + Lipoyl-carrier protein E2 <=> [Lipoyl-carrier protein E2]-N6-octanoyl-L-lysine + Acyl-carrier protein (R12427, EC 2.3.1.181). Catalysed by lipoyl(octanoyl) transferase: RY45_16805.
(2) [Lipoyl-carrier protein E2]-N6-octanoyl-L-lysine => Enzyme N6-(dihydrolipoyl)lysine. [Lipoyl-carrier protein E2]-N6-octanoyl-L-lysine + [Fe-S] cluster scaffold protein carrying a [4Fe-4S]2+ cluster + 2 S-Adenosyl-L-methionine + 2 Reduced [2Fe-2S] ferredoxin + 8 H+ <=> Enzyme N6-(dihydrolipoyl)lysine + [Fe-S] cluster scaffold protein + 2 Hydrogen sulfide + 4 Fe2+ + 2 L-Methionine + 2 5'-Deoxyadenosine + 2 Oxidized [2Fe-2S] ferredoxin (R12423, EC 2.8.1.8). Catalysed by lipoyl synthase: RY45_16810.
(3) From the substrate of step 1: Octanoyl-[acp] => [Glycine cleavage system H]-N6-octanoyl-L-lysine. Octanoyl-[acp] + Glycine cleavage system H <=> [Glycine cleavage system H]-N6-octanoyl-L-lysine + Acyl-carrier protein (R12428, EC 2.3.1.181). Catalysed by lipoyl(octanoyl) transferase: RY45_16805.
(4) [Glycine cleavage system H]-N6-octanoyl-L-lysine => Dihydrolipoylprotein. [Glycine cleavage system H]-N6-octanoyl-L-lysine + [Fe-S] cluster scaffold protein carrying a [4Fe-4S]2+ cluster + 2 S-Adenosyl-L-methionine + 2 Reduced [2Fe-2S] ferredoxin + 8 H+ <=> Dihydrolipoylprotein + [Fe-S] cluster scaffold protein + 2 Hydrogen sulfide + 4 Fe2+ + 2 L-Methionine + 2 5'-Deoxyadenosine + 2 Oxidized [2Fe-2S] ferredoxin (R12424, EC 2.8.1.8). Catalysed by lipoyl synthase: RY45_16810.

[Glycine cleavage system (module M00621, complete in this genome)]
(1) Glycine + Lipoylprotein <=> [Protein]-S8-aminomethyldihydrolipoyllysine + CO2 (R03425, EC 1.4.4.2). Catalysed by glycine cleavage system P protein (glycine dehydrogenase): RY45_09395.
(2) [Protein]-S8-aminomethyldihydrolipoyllysine + Tetrahydrofolate <=> Dihydrolipoylprotein + 5,10-Methylenetetrahydrofolate + Ammonia (R04125, EC 2.1.2.10). Catalysed by glycine cleavage system T protein (aminomethyltransferase): gcvT (RY45_09385).
(3) Dihydrolipoylprotein <=> Lipoylprotein. Dihydrolipoylprotein + NAD+ <=> Lipoylprotein + NADH + H+ (R03815, EC 1.8.1.4). Catalysed by dihydrolipoyl dehydrogenase: RY45_19995.
(4) From the substrate of step 2: Glycine + Tetrahydrofolate => Ammonia + 5,10-Methylenetetrahydrofolate. Glycine + Tetrahydrofolate + NAD+ <=> 5,10-Methylenetetrahydrofolate + Ammonia + CO2 + NADH + H+ (R01221, EC 1.4.1.27). Catalysed by glycine cleavage system P protein (glycine dehydrogenase): RY45_09395; dihydrolipoyl dehydrogenase: RY45_19995; glycine cleavage system T protein (aminomethyltransferase): gcvT; glycine cleavage system H protein: RY45_09390.

[Further reactions]
* Dihydrolipoylprotein => Enzyme N6-(dihydrolipoyl)lysine. Dihydrolipoylprotein + Lipoyl-carrier protein E2 <=> Glycine cleavage system H + Enzyme N6-(dihydrolipoyl)lysine (R12432, EC 2.3.1.204). Catalysed by lipoyl-[GcvH]:protein N-lipoyltransferase: RY45_06815.
* Links Enzyme N6-(dihydrolipoyl)lysine + 2-Methylpropanoyl-CoA and [Dihydrolipoyllysine-residue (2-methylpropanoyl)transferase] S-(2-methylpropanoyl)dihydrolipoyllysine. 2-Methylpropanoyl-CoA + Enzyme N6-(dihydrolipoyl)lysine <=> CoA + [Dihydrolipoyllysine-residue (2-methylpropanoyl)transferase] S-(2-methylpropanoyl)dihydrolipoyllysine (R02662, EC 2.3.1.168). Catalysed by 2-oxoisovalerate dehydrogenase E2 component (dihydrolipoyl transacylase): RY45_14940.
* Links Enzyme N6-(dihydrolipoyl)lysine + (S)-2-Methylbutanoyl-CoA and [Dihydrolipoyllysine-residue (2-methylpropanoyl)transferase] S-(2-methylbutanoyl)dihydrolipoyllysine. (S)-2-Methylbutanoyl-CoA + Enzyme N6-(dihydrolipoyl)lysine <=> CoA + [Dihydrolipoyllysine-residue (2-methylpropanoyl)transferase] S-(2-methylbutanoyl)dihydrolipoyllysine (R03174, EC 2.3.1.168). Catalysed by 2-oxoisovalerate dehydrogenase E2 component (dihydrolipoyl transacylase): RY45_14940.
* Links Enzyme N6-(dihydrolipoyl)lysine + 3-Methylbutanoyl-CoA and [Dihydrolipoyllysine-residue (2-methylpropanoyl)transferase] S-(3-methylbutanoyl)dihydrolipoyllysine. 3-Methylbutanoyl-CoA + Enzyme N6-(dihydrolipoyl)lysine <=> CoA + [Dihydrolipoyllysine-residue (2-methylpropanoyl)transferase] S-(3-methylbutanoyl)dihydrolipoyllysine (R04097, EC 2.3.1.168). Catalysed by 2-oxoisovalerate dehydrogenase E2 component (dihydrolipoyl transacylase): RY45_14940.
* 2-Oxoglutarate + Thiamin diphosphate => 3-Carboxy-1-hydroxypropyl-ThPP. 2-Oxoglutarate + Thiamin diphosphate <=> 3-Carboxy-1-hydroxypropyl-ThPP + CO2 (R00621, EC 1.2.4.2). Catalysed by 2-oxoglutarate dehydrogenase E1 component: RY45_10335.
* 3-Carboxy-1-hydroxypropyl-ThPP + Enzyme N6-(lipoyl)lysine <=> [Dihydrolipoyllysine-residue succinyltransferase] S-succinyldihydrolipoyllysine + Thiamin diphosphate (R03316, EC 1.2.4.2). Catalysed by 2-oxoglutarate dehydrogenase E1 component: RY45_10335.
* Links Thiamin diphosphate + 3-Methyl-2-oxobutanoic acid and 2-Methyl-1-hydroxypropyl-ThPP. 3-Methyl-2-oxobutanoic acid + Thiamin diphosphate <=> 2-Methyl-1-hydroxypropyl-ThPP + CO2 (R07599, EC 1.2.4.4). Catalysed by 2-oxoisovalerate dehydrogenase E1 component subunit alpha: RY45_14950; 2-oxoisovalerate dehydrogenase E1 component subunit beta: RY45_14945.
* Links 2-Methyl-1-hydroxypropyl-ThPP + Enzyme N6-(lipoyl)lysine and Thiamin diphosphate + [Dihydrolipoyllysine-residue (2-methylpropanoyl)transferase] S-(2-methylpropanoyl)dihydrolipoyllysine. 2-Methyl-1-hydroxypropyl-ThPP + Enzyme N6-(lipoyl)lysine <=> [Dihydrolipoyllysine-residue (2-methylpropanoyl)transferase] S-(2-methylpropanoyl)dihydrolipoyllysine + Thiamin diphosphate (R07600, EC 1.2.4.4). Catalysed by 2-oxoisovalerate dehydrogenase E1 component subunit alpha: RY45_14950; 2-oxoisovalerate dehydrogenase E1 component subunit beta: RY45_14945.
* Links Thiamin diphosphate + 4-Methyl-2-oxopentanoate and 3-Methyl-1-hydroxybutyl-ThPP. 4-Methyl-2-oxopentanoate + Thiamin diphosphate <=> 3-Methyl-1-hydroxybutyl-ThPP + CO2 (R07601, EC 1.2.4.4). Catalysed by 2-oxoisovalerate dehydrogenase E1 component subunit alpha: RY45_14950; 2-oxoisovalerate dehydrogenase E1 component subunit beta: RY45_14945.
* Links 3-Methyl-1-hydroxybutyl-ThPP + Enzyme N6-(lipoyl)lysine and Thiamin diphosphate + [Dihydrolipoyllysine-residue (2-methylpropanoyl)transferase] S-(3-methylbutanoyl)dihydrolipoyllysine. 3-Methyl-1-hydroxybutyl-ThPP + Enzyme N6-(lipoyl)lysine <=> [Dihydrolipoyllysine-residue (2-methylpropanoyl)transferase] S-(3-methylbutanoyl)dihydrolipoyllysine + Thiamin diphosphate (R07602, EC 1.2.4.4). Catalysed by 2-oxoisovalerate dehydrogenase E1 component subunit alpha: RY45_14950; 2-oxoisovalerate dehydrogenase E1 component subunit beta: RY45_14945.
* Links Thiamin diphosphate + (S)-3-Methyl-2-oxopentanoic acid and 2-Methyl-1-hydroxybutyl-ThPP. (S)-3-Methyl-2-oxopentanoic acid + Thiamin diphosphate <=> 2-Methyl-1-hydroxybutyl-ThPP + CO2 (R07603, EC 1.2.4.4). Catalysed by 2-oxoisovalerate dehydrogenase E1 component subunit alpha: RY45_14950; 2-oxoisovalerate dehydrogenase E1 component subunit beta: RY45_14945.
* Links 2-Methyl-1-hydroxybutyl-ThPP + Enzyme N6-(lipoyl)lysine and Thiamin diphosphate + [Dihydrolipoyllysine-residue (2-methylpropanoyl)transferase] S-(2-methylbutanoyl)dihydrolipoyllysine. 2-Methyl-1-hydroxybutyl-ThPP + Enzyme N6-(lipoyl)lysine <=> [Dihydrolipoyllysine-residue (2-methylpropanoyl)transferase] S-(2-methylbutanoyl)dihydrolipoyllysine + Thiamin diphosphate (R07604, EC 1.2.4.4). Catalysed by 2-oxoisovalerate dehydrogenase E1 component subunit alpha: RY45_14950; 2-oxoisovalerate dehydrogenase E1 component subunit beta: RY45_14945.
* [Dihydrolipoyllysine-residue succinyltransferase] S-glutaryldihydrolipoyllysine => Enzyme N6-(dihydrolipoyl)lysine + Glutaryl-CoA. Glutaryl-CoA + Enzyme N6-(dihydrolipoyl)lysine <=> CoA + [Dihydrolipoyllysine-residue succinyltransferase] S-glutaryldihydrolipoyllysine (R02571, EC 2.3.1.61). Catalysed by 2-oxoglutarate dehydrogenase E2 component (dihydrolipoamide succinyltransferase): RY45_10340.
* [Dihydrolipoyllysine-residue succinyltransferase] S-succinyldihydrolipoyllysine => Succinyl-CoA + Enzyme N6-(dihydrolipoyl)lysine. Succinyl-CoA + Enzyme N6-(dihydrolipoyl)lysine <=> CoA + [Dihydrolipoyllysine-residue succinyltransferase] S-succinyldihydrolipoyllysine (R02570, EC 2.3.1.61). Catalysed by 2-oxoglutarate dehydrogenase E2 component (dihydrolipoamide succinyltransferase): RY45_10340.
* (R)-Lipoate => Lipoyl-AMP. ATP + (R)-Lipoate <=> Diphosphate + Lipoyl-AMP (R07770, EC 6.3.1.20). Catalysed by lipoate---protein ligase: lplA (RY45_15320).
* Octanoic acid => [Lipoyl-carrier protein E2]-N6-octanoyl-L-lysine. ATP + Octanoic acid + Lipoyl-carrier protein E2 <=> [Lipoyl-carrier protein E2]-N6-octanoyl-L-lysine + AMP + Diphosphate (R12429, EC 6.3.1.20). Catalysed by lipoate---protein ligase: lplA.
* (R)-Lipoate => Lipoylprotein. ATP + (R)-Lipoate + Glycine cleavage system H <=> Lipoylprotein + AMP + Diphosphate (R12433, EC 6.3.1.20). Catalysed by lipoate---protein ligase: lplA.
* Dihydrolipoate => Dihydrolipoyl-AMP. ATP + Dihydrolipoate <=> Dihydrolipoyl-AMP + Diphosphate (R12434). Catalysed by lipoate---protein ligase: lplA.
* (R)-Lipoate => Enzyme N6-(lipoyl)lysine. ATP + (R)-Lipoate + Lipoyl-carrier protein E2 <=> Enzyme N6-(lipoyl)lysine + AMP + Diphosphate (R12449, EC 6.3.1.20). Catalysed by lipoate---protein ligase: lplA.

[Modules complete in this genome]
* Glycine cleavage system (M00621)
* Pyruvate oxidation, pyruvate => acetyl-CoA (M00307)
* Lipoic acid biosynthesis, plants and bacteria, octanoyl-ACP => dihydrolipoyl-E2/H (M00881)
